One subsystem of B_producta (DriesClose/Validation-PaRMMoSaHN), a genome-scale metabolic model of an organism or community that the file does not name: 71 reactions and 13 genes.

1. L-Leucine:2-oxoglutarate aminotransferase, EC 2.6.1.42
   2-Oxoglutarate + L-Leucine <-> L-Glutamate + 4MOP  (cytosol)
   Genes: OCPOBL_25670

2. L-Valine:2-oxoglutarate aminotransferase, EC 2.6.1.42
   2-Oxoglutarate + L-Valine <-> L-Glutamate + 3-Methyl-2-oxobutanoate  (cytosol)
   Genes: OCPOBL_25670

3. L-Isoleucine:2-oxoglutarate aminotransferase, EC 2.6.1.42
   2-Oxoglutarate + L-Isoleucine <-> L-Glutamate + 3MOP  (cytosol)
   Genes: OCPOBL_25670

4. (S)-3-methyl-2-oxopentanoate:NAD+ 2-oxidoreductase (CoA-methylbutanoylating), EC 1.2.1.25
   NAD + CoA + 3MOP -> CO2 + NADH + 2-Methylbutyryl-CoA  (cytosol)
   Genes: OCPOBL_27255

5. 3-methyl-2-oxobutanoate:NAD+ oxidoreductase (CoA-mehtylpropanoylating), EC 1.2.1.25
   NAD + CoA + 3-Methyl-2-oxobutanoate -> CO2 + NADH + Isobutyryl-CoA  (cytosol)
   Genes: OCPOBL_27255

6. 4-methyl-2-oxopentanoate:NAD+ oxidoreductase (CoA-mehtylpropanoylating), EC 1.2.1.25
   NAD + CoA + 4MOP -> CO2 + NADH + Isovaleryl-CoA  (cytosol)
   Genes: OCPOBL_27255

7. Dodecanoyl-[acyl-carrier protein]:malonyl-CoA C-acyltransferase(decarboxylating, oxoacyl- and enoyl-reducing), EC 1.3.1.9
   H+ + NADH + (2E)-Dodecenoyl-[acp] -> NAD + Dodecanoyl-ACP  (cytosol)
   Genes: OCPOBL_12825 or OCPOBL_15085 or OCPOBL_27065

8. dodecanoyl-[acyl-carrier-protein]:malonyl-[acyl-carrier-protein] C-acyltransferase (decarboxylating), EC 2.3.1.179, 2.3.1.41
   H+ + Dodecanoyl-ACP + Malonyl-acyl-carrierprotein- -> CO2 + 3-oxotetradecanoyl-acp + ACP  (cytosol)
   Genes: OCPOBL_03330 or OCPOBL_12785 or OCPOBL_15085 or OCPOBL_27065

9. (3R)-3-Hydroxytetradecanoyl-[acyl-carrier-protein]:NADP+ oxidoreductase, EC 2.3.1.86
   NADP + HMA <-> H+ + NADPH + 3-oxotetradecanoyl-acp  (cytosol)
   Genes: OCPOBL_15085 or OCPOBL_15240 or OCPOBL_21570 or OCPOBL_27065

10. Dodecanoyl-[acyl-carrier-protein] hydrolase, EC 3.1.2.21
   H2O + Dodecanoyl-ACP -> H+ + ACP + ddca  (cytosol)
   Genes: OCPOBL_13920 or OCPOBL_17075 or OCPOBL_28505

11. (3R)-3-Hydroxybutanoyl-[acyl-carrier-protein] hydro-lyase, EC 4.2.1.59, 4.2.1.58, 4.2.1.60, 4.2.1.61
   (R)-3-Hydroxybutanoyl-[acyl-carrier protein] -> H2O + But-2-enoyl-[acyl-carrier protein]  (cytosol)
   Genes: OCPOBL_03340

12. Butyryl-[acyl-carrier protein]:malonyl-CoA C-acyltransferase(decarboxylating, oxoacyl- and enoyl-reducing), EC 1.3.1.9
   H+ + NADH + But-2-enoyl-[acyl-carrier protein] -> NAD + Butyryl-ACP  (cytosol)
   Genes: OCPOBL_12825 or OCPOBL_15085 or OCPOBL_27065

13. butyryl-[acyl-carrier protein]:malonyl-[acyl-carrier-protein] C-acyltransferase (decarboxylating), EC 2.3.1.179, 2.3.1.41
   H+ + Butyryl-ACP + Malonyl-acyl-carrierprotein- -> CO2 + 3-Oxohexanoyl-[acp] + ACP  (cytosol)
   Genes: OCPOBL_03330 or OCPOBL_12785 or OCPOBL_15085 or OCPOBL_27065

14. (3R)-3-Hydroxyhexanoyl-[acyl-carrier-protein]:NADP+ oxidoreductase, EC 2.3.1.86
   NADP + D-3-Hydroxyhexanoyl-[acp] <-> H+ + NADPH + 3-Oxohexanoyl-[acp]  (cytosol)
   Genes: OCPOBL_15085 or OCPOBL_15240 or OCPOBL_21570 or OCPOBL_27065

15. Butyryl-[acyl-carrier protein]:malonyl-CoA C-acyltransferase(decarboxylating, oxoacyl- and enoyl-reducing and thioester-hydrolysing), EC 1.3.1.104, 1.3.1.10
   H+ + NADPH + But-2-enoyl-[acyl-carrier protein] -> NADP + Butyryl-ACP  (cytosol)

16. 3-hydroxyacyl-[acyl-carrier-protein] dehydratase (n-C4:0), EC 4.2.1.59, 4.2.1.58, 4.2.1.60, 4.2.1.61
   (R)-3-Hydroxyacyl-[acyl-carrier protein] <-> H2O + But-2-enoyl-[acyl-carrier protein]  (cytosol)
   Genes: OCPOBL_03340

17. (3R)-3-Hydroxybutanoyl-[acyl-carrier-protein] hydro-lyase, EC 2.3.1.86
   D-3-Hydroxyhexanoyl-[acp] <-> H2O + (2E)-Hexenoyl-[acp]  (cytosol)
   Genes: OCPOBL_03340 or OCPOBL_15085 or OCPOBL_27065

18. Hexanoyl-[acyl-carrier protein]:malonyl-CoA C-acyltransferase(decarboxylating, oxoacyl- and enoyl-reducing), EC 1.3.1.9
   H+ + NADH + (2E)-Hexenoyl-[acp] -> NAD + Hexanoyl-ACP  (cytosol)
   Genes: OCPOBL_12825 or OCPOBL_15085 or OCPOBL_27065

19. hexanoyl-[acyl-carrier protein]:malonyl-[acyl-carrier-protein] C-acyltransferase (decarboxylating), EC 2.3.1.179, 2.3.1.41
   H+ + Hexanoyl-ACP + Malonyl-acyl-carrierprotein- -> CO2 + 3-oxooctanoyl-acp + ACP  (cytosol)
   Genes: OCPOBL_03330 or OCPOBL_12785 or OCPOBL_15085 or OCPOBL_27065

20. (3R)-3-Hydroxyoctanoyl-[acyl-carrier-protein]:NADP+ oxidoreductase, EC 2.3.1.86
   NADP + (R)-3-Hydroxyoctanoyl-[acyl-carrier protein] <-> H+ + NADPH + 3-oxooctanoyl-acp  (cytosol)
   Genes: OCPOBL_15085 or OCPOBL_15240 or OCPOBL_21570 or OCPOBL_27065

21. Hexanoyl-[acyl-carrier protein]:oxoacyl- and enoyl-reducing and thioester-hydrolysing), EC 2.3.1.86, 2.3.1.85
   H+ + NADPH + (2E)-Hexenoyl-[acp] -> NADP + Hexanoyl-ACP  (cytosol)
   Genes: OCPOBL_15085 or OCPOBL_27065

22. (3R)-3-Hydroxypalmitoyl-[acyl-carrier-protein] hydro-lyase, EC 2.3.1.86
   R-3-hydroxypalmitoyl-acyl-carrierprotein- <-> H2O + (2E)-Hexadecenoyl-[acp]  (cytosol)
   Genes: OCPOBL_03340 or OCPOBL_15085 or OCPOBL_27065

23. Hexadecanoyl-[acyl-carrier protein]:malonyl-CoA C-acyltransferase(decarboxylating, oxoacyl- and enoyl-reducing), EC 1.3.1.9
   H+ + NADH + (2E)-Hexadecenoyl-[acp] -> NAD + hexadecanoyl-acp  (cytosol)
   Genes: OCPOBL_12825 or OCPOBL_15085 or OCPOBL_27065

24. Hexadecanoyl-[acyl-carrier protein:malonyl-CoA C-acyltransferase(decarboxylating, oxoacyl- and enoyl-reducing and thioester-hydrolysing), EC 2.3.1.86, 2.3.1.85
   H+ + NADPH + (2E)-Hexadecenoyl-[acp] -> NADP + hexadecanoyl-acp  (cytosol)
   Genes: OCPOBL_15085 or OCPOBL_27065

25. trans hexadecenoyl-[acp] reductase, EC 1.3.1.9
   H+ + NADH + (2E)-Hexadecenoyl-[acp] -> NAD + Palmitoyl-ACP  (cytosol)
   Genes: OCPOBL_12825

26. trans hexadecenoyl-[acp] reductase (NADPH, B-specific), EC 1.3.1.10, 1.3.1.104, 1.3.1.39
   H+ + NADPH + (2E)-Hexadecenoyl-[acp] <-> NADP + Palmitoyl-ACP  (cytosol)

27. (3R)-3-Hydroxybutanoyl-[acyl-carrier-protein] hydro-lyase, EC 2.3.1.86
   (R)-3-Hydroxyoctanoyl-[acyl-carrier protein] -> H2O + (2E)-Octenoyl-[acp]  (cytosol)
   Genes: OCPOBL_03340 or OCPOBL_15085 or OCPOBL_27065

28. Octanoyl-[acyl-carrier protein]:malonyl-CoA C-acyltransferase(decarboxylating, oxoacyl- and enoyl-reducing), EC 1.3.1.9
   H+ + NADH + (2E)-Octenoyl-[acp] -> NAD + Octanoyl-ACP  (cytosol)
   Genes: OCPOBL_12825 or OCPOBL_15085 or OCPOBL_27065

29. Octanoyl-[acyl-carrier protein]:malonyl-[acyl-carrier-protein] C-acyltransferase (decarboxylating), EC 2.3.1.179, 2.3.1.41
   H+ + Octanoyl-ACP + Malonyl-acyl-carrierprotein- -> CO2 + 3-oxodecanoyl-acp + ACP  (cytosol)
   Genes: OCPOBL_03330 or OCPOBL_12785 or OCPOBL_15085 or OCPOBL_27065

30. (3R)-3-Hydroxydecanoyl-[acyl-carrier-protein]:NADP+ oxidoreductase, EC 2.3.1.86
   H+ + NADPH + 3-oxodecanoyl-acp -> NADP + (R)-3-Hydroxydecanoyl-[acyl-carrier protein]  (cytosol)
   Genes: OCPOBL_15085 or OCPOBL_15240 or OCPOBL_21570 or OCPOBL_27065

31. (3R)-3-Hydroxybutanoyl-[acyl-carrier-protein] hydro-lyase, EC 2.3.1.86
   (R)-3-Hydroxydecanoyl-[acyl-carrier protein] <-> H2O + (2E)-Decenoyl-[acp]  (cytosol)
   Genes: OCPOBL_03340 or OCPOBL_15085 or OCPOBL_27065

32. Decanoyl-[acyl-carrier protein]:malonyl-CoA C-acyltransferase(decarboxylating, oxoacyl- and enoyl-reducing), EC 1.3.1.9
   H+ + NADH + (2E)-Decenoyl-[acp] -> NAD + Decanoyl-ACP  (cytosol)
   Genes: OCPOBL_12825 or OCPOBL_15085 or OCPOBL_27065

33. Decanoyl-[acyl-carrier protein]:malonyl-[acyl-carrier-protein] C-acyltransferase (decarboxylating), EC 2.3.1.179, 2.3.1.41
   H+ + Decanoyl-ACP + Malonyl-acyl-carrierprotein- -> CO2 + 3-oxododecanoyl-acp + ACP  (cytosol)
   Genes: OCPOBL_03330 or OCPOBL_12785 or OCPOBL_15085 or OCPOBL_27065

34. (3R)-3-Hydroxydodecanoyl-[acyl-carrier-protein]:NADP+ oxidoreductase, EC 2.3.1.86
   NADP + D-3-Hydroxydodecanoyl-[acp] <-> H+ + NADPH + 3-oxododecanoyl-acp  (cytosol)
   Genes: OCPOBL_15085 or OCPOBL_15240 or OCPOBL_21570 or OCPOBL_27065

35. fatty-acyl-ACP hydrolase, EC 3.1.2.14
   H2O + Decanoyl-ACP -> H+ + ACP + Decanoate  (cytosol)

36. Decanoyl-[acyl-carrier protein]:malonyl-CoA C-acyltransferase(decarboxylating, oxoacyl- and enoyl-reducing and thioester-hydrolysing), EC 2.3.1.86, 2.3.1.85
   H+ + NADPH + (2E)-Decenoyl-[acp] -> NADP + Decanoyl-ACP  (cytosol)
   Genes: OCPOBL_15085 or OCPOBL_27065

37. fatty-acyl-ACP hydrolase, EC 3.1.2.14
   H2O + Octanoyl-ACP -> H+ + ACP + octanoate  (cytosol)

38. Octanoyl-[acyl-carrier protein]:malonyl-CoA C-acyltransferase(decarboxylating, oxoacyl- and enoyl-reducing and thioester-hydrolysing), EC 2.3.1.86, 2.3.1.85
   H+ + NADPH + (2E)-Octenoyl-[acp] -> NADP + Octanoyl-ACP  (cytosol)
   Genes: OCPOBL_15085 or OCPOBL_27065

39. (3R)-3-Hydroxypalmitoyl-[acyl-carrier-protein] hydro-lyase, EC 2.3.1.86
   HMA <-> H2O + (2E)-Tetradecenoyl-[acp]  (cytosol)
   Genes: OCPOBL_03340 or OCPOBL_15085 or OCPOBL_27065

40. Tetradecanoyl-[acyl-carrier protein]:malonyl-CoA C-acyltransferase(decarboxylating, oxoacyl- and enoyl-reducing), EC 1.3.1.9
   H+ + NADH + (2E)-Tetradecenoyl-[acp] -> NAD + Myristoyl-ACP  (cytosol)
   Genes: OCPOBL_12825 or OCPOBL_15085 or OCPOBL_27065

41. Tetradecanoyl-[acyl-carrier protein]:malonyl-[acyl-carrier-protein] C-acyltransferase (decarboxylating), EC 2.3.1.179, 2.3.1.41
   H+ + Myristoyl-ACP + Malonyl-acyl-carrierprotein- -> CO2 + 3-oxohexadecanoyl-acp + ACP  (cytosol)
   Genes: OCPOBL_03330 or OCPOBL_12785 or OCPOBL_15085 or OCPOBL_27065

42. (3R)-3-Hydroxypalmitoyl-[acyl-carrier-protein]:NADP+ oxidoreductase, EC 2.3.1.86
   NADP + R-3-hydroxypalmitoyl-acyl-carrierprotein- <-> H+ + NADPH + 3-oxohexadecanoyl-acp  (cytosol)
   Genes: OCPOBL_15085 or OCPOBL_15240 or OCPOBL_21570 or OCPOBL_27065

43. fatty-acyl-ACP hydrolase, EC 3.1.2.14
   H2O + Myristoyl-ACP -> H+ + ACP + Myristic acid  (cytosol)

44. Tetradecanoyl-[acyl-carrier protein]:malonyl-CoA C-acyltransferase(decarboxylating, oxoacyl- and enoyl-reducing and thioester-hydrolysing), EC 2.3.1.86, 2.3.1.85
   H+ + NADPH + (2E)-Tetradecenoyl-[acp] -> NADP + Myristoyl-ACP  (cytosol)
   Genes: OCPOBL_15085 or OCPOBL_27065

45. (3R)-3-Hydroxybutanoyl-[acyl-carrier protein]:NADP+ oxidoreductase, EC 2.3.1.86
   NADP + (R)-3-Hydroxybutanoyl-[acyl-carrier protein] <-> H+ + NADPH + Acetoacetyl-ACP  (cytosol)
   Genes: OCPOBL_15085 or OCPOBL_15240 or OCPOBL_21570 or OCPOBL_27065

46. Acyl-[acyl-carrier-protein]:malonyl-[acyl-carrier-protein] C-acyltransferase (decarboxylating), EC 2.3.1.179, 2.3.1.41
   H+ + Malonyl-acyl-carrierprotein- + Acetyl-ACP -> CO2 + Acetoacetyl-ACP + ACP  (cytosol)
   Genes: OCPOBL_03330 or OCPOBL_12785 or OCPOBL_15085 or OCPOBL_27065

47. Dodecanoyl-[acyl-carrier protein]: malonyl-CoA C-acyltransferase(decarboxylating, oxoacyl- and enoyl-reducing and thioester-hydrolysing), EC 2.3.1.86, 2.3.1.85
   H+ + NADPH + (2E)-Dodecenoyl-[acp] -> NADP + Dodecanoyl-ACP  (cytosol)
   Genes: OCPOBL_15085 or OCPOBL_27065

48. acyl-[acyl-carrier-protein]:NAD+ oxidoreductase, EC 1.3.1.9
   H+ + NADH + trans-2,3-Dehydroacyl-[acyl-carrier protein] -> NAD + Acyl-[acyl-carrier protein]  (cytosol)
   Genes: OCPOBL_12825

49. Acyl-[acyl-carrier protein]:NADP+ oxidoreductase (A-specific), EC 1.3.1.10, 1.3.1.104, 1.3.1.39
   H+ + NADPH + trans-2,3-Dehydroacyl-[acyl-carrier protein] -> NADP + Acyl-[acyl-carrier protein]  (cytosol)

50. (3R)-3-Hydroxypalmitoyl-[acyl-carrier protein] hydro-lyase, EC 4.2.1.59, 4.2.1.58, 4.2.1.60, 4.2.1.61
   R-3-hydroxypalmitoyl-acyl-carrierprotein- <-> H2O + 2-Hexadecenoyl-[acyl-carrier protein]  (cytosol)
   Genes: OCPOBL_03340

51. rxn07579, EC 1.3.1.9
   H+ + NADH + (2E)-Octadecenoyl-[acp] -> NAD + Stearoyl-[acyl-carrier protein]  (cytosol)
   Genes: OCPOBL_12825

52. RXN-9548, EC 3.1.2.14
   H2O + Stearoyl-[acyl-carrier protein] -> H+ + ACP + ocdca  (cytosol)

53. 3-oxoacyl-[acyl-carrier-protein] reductase (n-C12:1), EC 1.1.1.100
   H+ + NADPH + 3-oxo-cis-dodec-5-enoyl-[acyl-carrier protein] <-> NADP + (R)-3-hydroxy-cis-dodec-5-enoyl-[acyl-carrier protein]  (cytosol)
   Genes: OCPOBL_15240 or OCPOBL_21570

54. 3-hydroxyacyl-[acyl-carrier-protein] dehydratase (n-C12:1), EC 4.2.1.59, 4.2.1.58, 4.2.1.60, 4.2.1.61
   (R)-3-hydroxy-cis-dodec-5-enoyl-[acyl-carrier protein] -> H2O + trans-3-cis-5-dodecenoyl-[acyl-carrier protein]  (cytosol)
   Genes: OCPOBL_03340

55. enoyl-[acyl-carrier-protein] reductase (NADH) (n-C12:1), EC 1.3.1.9
   H+ + NADH + trans-3-cis-5-dodecenoyl-[acyl-carrier protein] <-> NAD + cis-dodec-5-enoyl-[acyl-carrier protein]  (cytosol)
   Genes: OCPOBL_12825

56. enoyl-[acyl-carrier-protein] reductase (NADPH) (n-C12:1), EC 1.3.1.104, 1.3.1.10
   H+ + NADPH + trans-3-cis-5-dodecenoyl-[acyl-carrier protein] <-> NADP + cis-dodec-5-enoyl-[acyl-carrier protein]  (cytosol)

57. 3-oxoacyl-[acyl-carrier-protein] reductase (n-C14:1), EC 1.1.1.100
   H+ + NADPH + 3-oxo-cis-myristol-7-eoyl-[acyl-carrier protein] <-> NADP + (R)-3-hydroxy-cis-myristol-7-eoyl-[acyl-carrier protein]  (cytosol)
   Genes: OCPOBL_15240 or OCPOBL_21570

58. 3-hydroxyacyl-[acyl-carrier-protein] dehydratase (n-C14:1), EC 4.2.1.59, 4.2.1.58, 4.2.1.60, 4.2.1.61
   (R)-3-hydroxy-cis-myristol-7-eoyl-[acyl-carrier protein] -> H2O + trans-3-cis-7-myristoleoyl-[acyl-carrier protein]  (cytosol)
   Genes: OCPOBL_03340

59. enoyl-[acyl-carrier-protein] reductase (NADH) (n-C14:1), EC 1.3.1.9
   H+ + NADH + trans-3-cis-7-myristoleoyl-[acyl-carrier protein] <-> NAD + Tetradecenoyl-ACP  (cytosol)
   Genes: OCPOBL_12825

60. enoyl-[acyl-carrier-protein] reductase (NADPH) (n-C14:1), EC 1.3.1.104, 1.3.1.10
   H+ + NADPH + trans-3-cis-7-myristoleoyl-[acyl-carrier protein] <-> NADP + Tetradecenoyl-ACP  (cytosol)

61. 3-oxoacyl-[acyl-carrier-protein] reductase (n-C16:1), EC 1.1.1.100
   H+ + NADPH + 3-oxo-cis-palm-9-eoyl-[acyl-carrier protein] <-> NADP + (R)-3-hydroxy-cis-palm-9-eoyl-[acyl-carrier protein]  (cytosol)
   Genes: OCPOBL_15240 or OCPOBL_21570

62. 3-hydroxyacyl-[acyl-carrier-protein] dehydratase (n-C16:1), EC 4.2.1.59, 4.2.1.58, 4.2.1.60, 4.2.1.61
   (R)-3-hydroxy-cis-palm-9-eoyl-[acyl-carrier protein] -> H2O + trans-3-cis-9-palmitoleoyl-[acyl-carrier protein]  (cytosol)
   Genes: OCPOBL_03340

63. enoyl-[acyl-carrier-protein] reductase (NADH) (n-C16:1), EC 1.3.1.9
   H+ + NADH + trans-3-cis-9-palmitoleoyl-[acyl-carrier protein] <-> NAD + Hexadecenoyl-ACP  (cytosol)
   Genes: OCPOBL_12825

64. enoyl-[acyl-carrier-protein] reductase (NADPH) (n-C16:1), EC 1.3.1.104, 1.3.1.10
   H+ + NADPH + trans-3-cis-9-palmitoleoyl-[acyl-carrier protein] <-> NADP + Hexadecenoyl-ACP  (cytosol)

65. 3-oxoacyl-[acyl-carrier-protein] reductase (n-C18:0), EC 1.1.1.100
   H+ + NADPH + 3-Oxooctadecanoyl-[acyl-carrier protein] <-> NADP + R-3-Hydroxyoctadecanoyl-acyl-carrierprotein-  (cytosol)
   Genes: OCPOBL_15240 or OCPOBL_21570

66. 3-hydroxyacyl-[acyl-carrier-protein] dehydratase (n-C18:0), EC 4.2.1.59, 4.2.1.58, 4.2.1.60, 4.2.1.61
   R-3-Hydroxyoctadecanoyl-acyl-carrierprotein- -> H2O + trans-octadec-2-enoyl-[acyl-carrier protein]  (cytosol)
   Genes: OCPOBL_03340

67. 3-oxoacyl-[acyl-carrier-protein] reductase (n-C18:1), EC 1.1.1.100
   H+ + NADPH + 3-oxo-cis-vacc-11-enoyl-[acyl-carrier protein] <-> NADP + (R)-3-hydroxy-cis-vacc-11-enoyl-[acyl-carrier protein]  (cytosol)
   Genes: OCPOBL_15240 or OCPOBL_21570

68. 3-hydroxyacyl-[acyl-carrier-protein] dehydratase (n-C18:1), EC 4.2.1.59, 4.2.1.58, 4.2.1.60, 4.2.1.61
   (R)-3-hydroxy-cis-vacc-11-enoyl-[acyl-carrier protein] -> H2O + trans-3-cis-11-vacceoyl-[acyl-carrier protein]  (cytosol)
   Genes: OCPOBL_03340

69. enoyl-[acyl-carrier-protein] reductase (NADH) (n-C18:1), EC 1.3.1.9
   H+ + NADH + trans-3-cis-11-vacceoyl-[acyl-carrier protein] <-> NAD + Octadecenoyl-ACP  (cytosol)
   Genes: OCPOBL_12825

70. enoyl-[acyl-carrier-protein] reductase (NADPH) (n-C18:1), EC 1.3.1.104, 1.3.1.10
   H+ + NADPH + trans-3-cis-11-vacceoyl-[acyl-carrier protein] <-> NADP + Octadecenoyl-ACP  (cytosol)

71. fatty-acyl-ACP hydrolase, EC 3.1.2.14
   H2O + Octadecanoyl-ACP -> H+ + ACP + ocdca  (cytosol)

Genes: OCPOBL_25670, OCPOBL_27255, OCPOBL_12825, OCPOBL_15085, OCPOBL_27065, OCPOBL_03340, OCPOBL_15240, OCPOBL_21570, OCPOBL_03330, OCPOBL_12785, OCPOBL_13920, OCPOBL_17075, OCPOBL_28505

Subsystem: anteiso-branched-chain fatty acid biosynthesis